Path2Models BMID000000141542: genome-scale metabolic model of Brucella suis (strain ATCC 23445 / NCTC 10510)
Generated automatically from KEGG and MetaCyc with the SuBliMinaL Toolbox for the Path2Models project (PMID 24180668). The file also holds 1859 placeholder transport steps without genes, one for each metabolite, which are not listed.

The model has 1862 reactions, 3651 metabolites and 1337 genes. Metabolites by compartment: intracellular 1809, extracellular 1809, biomass 33.
The model assigns no subsystems; reactions are grouped by the KEGG pathway of their KEGG reaction, so a group may be only a fragment of its pathway. Arrows are two-way because the pipeline did not curate directions.

Subsystems (reactions, genes):
- Reactions with no subsystem: 697, 426
- Purine metabolism: 91, 109
- Arginine and proline metabolism: 58, 82
- Pyrimidine metabolism: 53, 62
- Porphyrin and chlorophyll metabolism: 49, 66
- Fatty acid biosynthesis: 44, 23
- Pyruvate metabolism: 41, 70
- Glycolysis / Gluconeogenesis: 40, 64
- Glycine, serine and threonine metabolism: 36, 56
- Cysteine and methionine metabolism: 36, 33
- Amino sugar and nucleotide sugar metabolism: 33, 45
- Carbon fixation pathways in prokaryotes: 33, 66
- Phenylalanine, tyrosine and tryptophan biosynthesis: 33, 39
- Glyoxylate and dicarboxylate metabolism: 31, 46
- Valine, leucine and isoleucine degradation: 30, 39
- Alanine, aspartate and glutamate metabolism: 29, 54
- Folate biosynthesis: 29, 24
- Methane metabolism: 27, 49
- One carbon pool by folate: 27, 22
- Pentose phosphate pathway: 25, 38
- Aminoacyl-tRNA biosynthesis: 25, 51
- Citrate cycle (TCA cycle): 24, 38
- Glycerophospholipid metabolism: 24, 30
- Fatty acid degradation: 23, 32
- Pantothenate and CoA biosynthesis: 23, 27
- Nitrogen metabolism: 23, 32
- Propanoate metabolism: 22, 29
- Histidine metabolism: 21, 37
- Carbon fixation in photosynthetic organisms: 20, 33
- Butanoate metabolism: 20, 44
- Ubiquinone and other terpenoid-quinone biosynthesis: 20, 17
- Valine, leucine and isoleucine biosynthesis: 20, 19
- Fructose and mannose metabolism: 19, 29
- Nicotinate and nicotinamide metabolism: 19, 19
- Phenylalanine metabolism: 18, 22
- Vitamin B6 metabolism: 18, 14
- Terpenoid backbone biosynthesis: 16, 17
- Tyrosine metabolism: 16, 24
- Lysine biosynthesis: 16, 25
- Biotin metabolism: 16, 21
- Tryptophan metabolism: 14, 25
- Fatty acid elongation: 14, 14
- Peptidoglycan biosynthesis: 14, 23
- Sulfur metabolism: 13, 19
- beta-Alanine metabolism: 13, 18
- Thiamine metabolism: 13, 13
- Galactose metabolism: 12, 14
- Lipopolysaccharide biosynthesis: 12, 16
- Dioxin degradation: 12, 9
- Pentose and glucuronate interconversions: 11, 16
- Glutathione metabolism: 11, 22
- Biosynthesis of unsaturated fatty acids: 11, 17
- Benzoate degradation: 11, 22
- Riboflavin metabolism: 11, 13
- Inositol phosphate metabolism: 10, 12
- Aminobenzoate degradation: 10, 13
- Selenocompound metabolism: 10, 13
- Butirosin and neomycin biosynthesis: 10, 2
- Starch and sucrose metabolism: 9, 10
- Glycerolipid metabolism: 9, 22
- Lysine degradation: 8, 22
- Chloroalkane and chloroalkene degradation: 8, 12
- Streptomycin biosynthesis: 8, 10
- D-Glutamine and D-glutamate metabolism: 7, 22
- Chlorocyclohexane and chlorobenzene degradation: 6, 5
- Polycyclic aromatic hydrocarbon degradation: 6, 4
- Naphthalene degradation: 6, 6
- Xylene degradation: 6, 5
- Steroid degradation: 6, 0
- alpha-Linolenic acid metabolism: 6, 9
- Taurine and hypotaurine metabolism: 5, 12
- C5-Branched dibasic acid metabolism: 5, 9
- Styrene degradation: 5, 4
- Phosphonate and phosphinate metabolism: 5, 7
- Limonene and pinene degradation: 5, 7
- Bisphenol degradation: 4, 1
- Polyketide sugar unit biosynthesis: 4, 4
- Lipoic acid metabolism: 4, 2
- Ascorbate and aldarate metabolism: 3, 6
- Synthesis and degradation of ketone bodies: 3, 7
- Biosynthesis of siderophore group nonribosomal peptides: 3, 4
- Cyanoamino acid metabolism: 3, 8
- Geraniol degradation: 3, 3
- Tropane, piperidine and pyridine alkaloid biosynthesis: 3, 5
- Caprolactam degradation: 3, 9
- D-Arginine and D-ornithine metabolism: 3, 1
- D-Alanine metabolism: 3, 10
- Toluene degradation: 3, 8
- Carotenoid biosynthesis: 3, 2
- Retinol metabolism: 3, 5
- Glucosinolate biosynthesis: 3, 0
- Novobiocin biosynthesis: 2, 4
- Isoquinoline alkaloid biosynthesis: 2, 3
- Primary bile acid biosynthesis: 2, 2
- Atrazine degradation: 1, 12
- Benzoxazinoid biosynthesis: 1, 3
- Biosynthesis of vancomycin group antibiotics: 1, 2
- Tetracycline biosynthesis: 1, 4
- Aflatoxin biosynthesis: 1, 4
- Zeatin biosynthesis: 1, 1
- Ethylbenzene degradation: 1, 1
- Penicillin and cephalosporin biosynthesis: 1, 2
- Stilbenoid, diarylheptanoid and gingerol biosynthesis: 1, 1
- Biosynthesis of ansamycins: 1, 1
- Clavulanic acid biosynthesis: 1, 1

Biomass reaction BIOMASS_REACTION: glycine + L-tyrosine zwitterion + L-aspartate(1-) + L-lysinium(1+) + L-threonine zwitterion + L-isoleucine zwitterion + L-leucine zwitterion + L-valine zwitterion + L-argininium(1+) + L-asparagine zwitterion + glutamate(1-) + L-glutamine zwitterion + L-proline + L-histidine zwitterion + L-alanine zwitterion + L-serine + L-cysteine zwitterion + L-methionine zwitterion + L-phenylalanine + L-tryptophan zwitterion + AMP + GMP(3-) + CMP + UMP(2-) + dAMP + dGMP(2-) + dCMP(2-) + dTMP + glycogen + ATP => ADP + phosphate + biomass